EMBL GEMs Fournierella massiliensis AM2, a genome-scale metabolic model of Fournierella massiliensis AM2: subsystems with one or two reactions
The model file names no subsystems; reactions are grouped by the subsystem or pathway that their identifiers have in BiGG, VMH, KEGG or MetaCyc, so a group may be only a fragment of its pathway.

- 2-Oxoglutarate + H+ + Isochorismate → 2-Succinyl-6-hydroxy-2,4-cyclohexadiene-1-carboxylate + CO2 + Pyruvate in the cytosol. 2 succinyl 6 hydroxy 2 4 cyclohexadiene 1 carboxylate synthase (EC 2.2.1.9, 2.5.1.64, 4.1.1.71), no gene assigned.
Subsystem: Ubiquinone and other terpenoid-quinone biosynthesis

- (R)-3-Hydroxyhexanoyl-[acyl-carrier protein] + CoA ⇌ Acyl carrier protein + (R)-Hydroxyhexanoyl-CoA in the cytosol. 3 Hydroxyacyl ACPCoA Transacylase, no gene assigned.
- 3-Oxohexanoyl-CoA + H+ + NADPH ⇌ NADP+ + (R)-Hydroxyhexanoyl-CoA in the cytosol. 3R  3 Hydroxyacyl CoANADP oxidoreductase (EC 1.1.1.36), encoded by WP_058966618.1.
Subsystem: PHAs Metabolism

- N-Acetyl-D-glucosamine 6-phosphate ⇌ N-Acetyl-D-glucosamine 1-phosphate in the cytosol. Phosphoacetylglucosamine mutase (EC 5.4.2.3), no gene assigned.
Subsystem: Aminosugars metabolism

- 5-amino-1-(5-phospho-D-ribosyl)imidazole + CO2 ⇌ 5-amino-1-(5-phospho-D-ribosyl)imidazole-4-carboxylate + H+ in the cytosol. Phosphoribosylaminoimidazole carboxylase (EC 4.1.1.21), encoded by purE.
Subsystem: IMP Biosynthesis

- H+ + NADH + Propanal ⇌ NAD+ + 1-Propanol in the cytosol. Alcohol dehydrogenase Propanal (EC 1.1.1.202), no gene assigned.
Subsystem: 1 2 Propanediol Catabolism

- Allantoin [extracellular space] + H+ [extracellular space] ⇌ Allantoin [cytosol] + H+ [cytosol]. Allantoin transport in via proton symport, no gene assigned.
Subsystem: Purine metabolism

- 2-Demethylmenaquinone 8 + S-Adenosyl-L-methionine + H+ → S-Adenosyl-L-homocysteine + Menaquinol 8 in the cytosol. S-adenosylmethione:2-demthylmenaquinone methyltransferase (menaquinone 8), encoded by WP_058964310.1.
Subsystem: Ubiquinone Biosynthesis

- O2 + Catechol → 2-Hydroxymuconate semialdehyde in the cytosol. Catechol 2 3 dioxygenase (EC 1.13.11.2), no gene assigned.
- H2O + 2-Hydroxymuconate semialdehyde → Formate + 2 H+ + 2-Oxopent-4-enoate in the cytosol. 2 hydroxymuconic semi aldehyde (EC 3.7.1.9), no gene assigned.
Subsystem: Aromatic Compounds Degradation, Toluene Pathway

- Catechol [extracellular space] ⇌ Catechol [periplasm]. Catechol transport via diffusion  extracellular to periplasm, no gene assigned.
- 4-Hydroxyphenylacetate [extracellular space] ⇌ 4-Hydroxyphenylacetate [periplasm]. 4-hydroxyphenylacetate transport via diffusion (extracellular to periplasm), encoded by WP_082669574.1.
Subsystem: Transport, Outer Membrane

- Phosphate + Cellobiose ⇌ D-Glucose 1-phosphate + D-Glucose in the cytosol. Cellobiose phosphorylase (EC 2.4.1.20), encoded by WP_058963913.1.
Subsystem: Cellulose Metabolism

- H2O + Choline sulfate → Choline + H+ + Sulfate in the cytosol. CHOLINE-SULFATASE-RXN (EC 3.1.6.6), encoded by WP_077138448.1.
Subsystem: Alternate Carbon and Nitrogen source, Amines and Polyamines Metabolism

- 2-Dehydro-3-deoxy-D-gluconate [extracellular space] + H+ [extracellular space] ⇌ 2-Dehydro-3-deoxy-D-gluconate [cytosol] + H+ [cytosol]. 2-dehydro-3-deoxy-D-gluconate transport via proton symport, reversible, encoded by WP_058962716.1.
Subsystem: Secondary transporters

- ATP + 9 CoA + 7 FAD + 8 H2O + 8 NAD+ + Octadecenoate (n-C18:1) → 9 Acetyl-CoA + AMP + 7 FADH2 + 8 H+ + 8 NADH + Diphosphate in the cytosol. FAO10, no gene assigned.
- 3 H+ + Malonyl-CoA + 2 NADPH + Octadecanoate (n-C18:0) → CO2 + CoA + H2O + 2 NADP+ + Arachidic acid in the cytosol. FAS200, no gene assigned.
Subsystem: Fatty Acid Metabolism

- 3 H+ + Malonyl-[acyl-carrier protein] + 2 NADPH + Octadecanoyl-ACP (n-C18:0ACP) → Acyl carrier protein + CO2 + H2O + 2 NADP+ + Eicosanoyl-ACP (n-C20:0) in the cytosol. Fatty acid biosynthesis (n-C20:0), no gene assigned.
Subsystem: Fatty acid synthesis

- D-Fructose 1-phosphate ⇌ Dihydroxyacetone phosphate + D-Glyceraldehyde in the cytosol. D Fructose 1 phosphate D glyceraldehyde 3 phosphate lyase (EC 4.1.2.13), encoded by fba.
- GTP + H+ + D-Mannose 1-phosphate → GDP-D-mannose + Diphosphate in the cytosol. Mannose 1 phosphate guanylyltransferase (EC 2.7.7.13), encoded by WP_058963885.1.
Subsystem: Fructose and mannose metabolism

- O2 + Taurine + Flavin mononucleotide reduced → FMN + H+ + H2O + Sulfite + Aminoacetaldehyde in the cytosol. FMN dependent monooxygenase  taurine, no gene assigned.
Subsystem: Phosphate and sulfur

- FMN + H+ + NADPH → NADP+ + Flavin mononucleotide reduced in the cytosol. FMN reductase  NADPH dependent, encoded by WP_058963344.1.
Subsystem: Membrane bioenergetics

- D-Glucarate [extracellular space] + H+ [extracellular space] ⇌ D-Glucarate [cytosol] + H+ [cytosol]. D-glucarate transport via proton symport, reversible, encoded by WP_082669583.1.
Subsystem: Putative Transporters

- 3 H2O + Beta-1,3/1,4-glucan (Barley, n=4, Glc beta1->3,4 Glc) → 4 D-Glucose in the cytosol. Glucan hydrolysis by beta-1,4- and beta-1,3 glucosidase, encoded by WP_058965244.1.
- 5 H2O + Beta-1,3/1,4-glucan (Barley, n=6, Glc beta1->3,4 Glc) → 6 D-Glucose in the cytosol. Glucan hydrolysis by beta-1,4- and beta-1,3 glucosidase, encoded by WP_058965244.1.
Subsystem: Glucan Metabolism

- 1124 H2O + Glycogen (n=1500 repeat units) (glc alpha 1,4/6 glc) → 750 D-Glucose + 375 Maltose in the extracellular space. Glycogen hydrolysis by samylases, encoded by WP_058964179.1.
Subsystem: Glycogen Metabolism

- (R)-S-Lactoylglutathione ⇌ Reduced glutathione + Methylglyoxal in the cytosol. Glyoxalase I; Ni-dependent (EC 4.4.1.5), no gene assigned.
Subsystem: Calvin cycle/Pentose phosphate pathway

- 2 H+ + NADH + Hydroxylamine → H2O + NAD+ + Ammonium in the cytosol. Hydroxylamine reductase (EC 1.7.99.1), encoded by WP_058965314.1.
Subsystem: Nitrite metabolism

- CO2 + H2O ⇌ H+ + Bicarbonate in the cytosol. HCO3 equilibration reaction (EC 4.2.1.1), spontaneous (no gene).
Subsystem: Butanoate metabolism

- H+ [extracellular space] + Isocitrate [extracellular space] ⇌ H+ [cytosol] + Isocitrate [cytosol]. Isocitrate transport inout via proton symport, no gene assigned.
Subsystem: ICIT transport

- H2O + Laminaribiose → 2 D-Glucose in the cytosol. Laminaribiase, encoded by WP_058965244.1.
Subsystem: Laminarine Metabolism

- 2-C-methyl-D-erythritol 2,4-cyclodiphosphate + H+ → 1-hydroxy-2-methyl-2-(E)-butenyl 4-diphosphate + H2O in the cytosol. 2C-methyl-D-erythritol 2,4 cyclodiphosphate dehydratase, encoded by WP_058962925.1.
Subsystem: Polyprenyl Metabolism

- 2-C-methyl-D-erythritol 2,4-cyclodiphosphate + H+ + Ferredoxin (reduced form 4:2) → 1-hydroxy-2-methyl-2-(E)-butenyl 4-diphosphate + H2O + Ferredoxin (oxidized form 4:2) in the cytosol. 2C-methyl-D-erythritol 2,4 cyclodiphosphate dehydratase, encoded by WP_058962925.1.
- D-4'-Phosphopantothenate + CTP + L-Cysteine → N-((R)-4-Phosphopantothenoyl)-L-cysteine + CDP + H+ + Phosphate in the cytosol. Phosphopantothenate-cysteine ligase (EC 6.3.2.5), encoded by WP_058966774.1.
Subsystem: Vitamins and Cofactor Biosynthesis

- H+ + NADPH + 0.5 O2 → H2O + NADP+ in the cytosol. Mehler reaction (EC 1.6.3.2), encoded by ACESYO_RS10655 or ACESYO_RS12070.
Subsystem: Photosynthesis

- H+ + Nicotinate + 5-Phospho-alpha-D-ribose 1-diphosphate → Nicotinate D-ribonucleotide + Diphosphate in the cytosol. NAPRTase (EC 2.4.2.11), encoded by WP_058963553.1.
Subsystem: Nicotinate and nicotinamide metabolism

- ATP + H2O → ADP + H+ + Phosphate in the cytosol. Nucleoside-triphosphatase (ATP) (EC 3.6.4.9), encoded by dnaK or WP_058965134.1 or WP_058967126.1 or WP_058967163.1.
- ATP + H2O → ADP + H+ + Phosphate in the cytosol. ATP maintenance requirement (EC 3.6.1.15, 3.6.1.3, 3.6.1.5), spontaneous (no gene).
Subsystem: Biomass and maintenance functions

- 5 H+ + Nitrite + 2 Ferredoxin (reduced form 4:2) → H2O + 2 Ferredoxin (oxidized form 4:2) + Hydroxylamine in the cytosol. Nitrite Reductase (hydroxylamine forming), no gene assigned.
Subsystem: Nitrate Reduction Pathway

- ATP + Bicarbonate + Propanoyl-CoA → ADP + H+ + (S)-Methylmalonyl-CoA + Phosphate in the cytosol. Propionyl-CoA carboxylase (EC 6.4.1.3), no gene assigned.
Subsystem: Propanoate metabolism

- ATP + Diphosphate → ADP + Inorganic triphosphate in the cytosol. Polyphosphate kinase, encoded by WP_058962949.1 or WP_058963151.1.
- ATP + Phosphate → ADP + Diphosphate in the cytosol. Polyphosphate kinase, encoded by WP_058963151.1.
Subsystem: Respiration

- Hydrogen peroxide + Methanol → Formaldehyde + 2 H2O in the cytosol. Peroxidase (multiple substrates) (EC 1.11.1.7), no gene assigned.
Subsystem: Redox Metabolism

- O2 + Pyridoxine → Hydrogen peroxide + Pyridoxal in the cytosol. Pyridoxine oxidase (EC 1.4.3.5), encoded by WP_058962715.1.
Subsystem: Vitamin B6 metabolism

- H2O + Raffinose → D-Fructose + Melibiose in the cytosol. Raffinose hydrolyzing enzyme (EC 3.2.1.26), encoded by WP_058963299.1.
Subsystem: Raffinose Metabolism

- H2O + Raffinose → D-Fructose + Melibiose in the periplasm. Raffinose hydrolase (EC 3.2.1.26), encoded by WP_058963299.1.
Subsystem: Alternate Carbon source

- H+ [extracellular space] + Ribitol [extracellular space] → H+ [cytosol] + Ribitol [cytosol]. Ribitol transport in via proton symporter, no gene assigned.
- NAD+ + Ribitol ⇌ H+ + NADH + D-Ribulose in the cytosol. Ribitol dehydrogenase (EC 1.1.1.56), no gene assigned.
Subsystem: Pentose and glucuronate interconversions

- D-Fructose 6-phosphate + UDPglucose → H+ + Sucrose 6-phosphate + UDP in the cytosol. Sucrose phosphate synthase (EC 2.4.1.14), no gene assigned.
Subsystem: Glycogen and sucrose metabolism

- Glyoxylate + L-Serine ⇌ Glycine + Hydroxypyruvate in the cytosol. Serine-glyoxilate aminotransferase (EC 2.6.1.45), no gene assigned.
Subsystem: Glyoxylate and dicarboxylate metabolism

- Succinate [cytosol] + Fumarate [extracellular space] ⇌ Fumarate [cytosol] + Succinate [extracellular space]. Succinate:fumarate antiporter, encoded by WP_058963209.1.
Subsystem: FUM transport

- ATP [cytosol] + H2O [cytosol] + Sucrose [extracellular space] → ADP [cytosol] + H+ [cytosol] + Phosphate [cytosol] + Sucrose [cytosol]. Sucrose transport in via ABC transport, no gene assigned.
Subsystem: SUC transport

- 3 Menaquinol 8 [cytosol] + 2 H+ [periplasm] + Sulfite [periplasm] → 3 Menaquinone 8 [cytosol] + 3 H2O [periplasm] + Hydrogen sulfide [periplasm]. Sulfite reductase (menaquinol) periplasmic, no gene assigned.
Subsystem: Sulfur metabolism

- DTDP-L-rhamnose + NADP+ ⇌ DTDP-4-dehydro-6-deoxy-L-mannose + H+ + NADPH in the cytosol. DTDP-4-dehydrorhamnose reductase (EC 1.1.1.133), encoded by rfbD.
Subsystem: Lipopolysaccharide biosynthesis

- Hydrogen peroxide + Reduced thioredoxin → 2 H2O + Oxidized thioredoxin in the cytosol. Hydrogen peroxide reductase (thioredoxin) (EC 1.11.1.16), encoded by WP_058963070.1 and WP_058965585.1.
Subsystem: Cofactor and Prosthetic Group Metabolism

- L-Allo-threonine → Acetaldehyde + Glycine in the cytosol. L-allo-Threonine Aldolase (EC 4.1.2.5), encoded by glyA.
- L-Threonine → Acetaldehyde + Glycine in the cytosol. Threonine aldolase (EC 4.1.2.5), encoded by WP_058963895.1 or glyA.
Subsystem: Glycine, serine, alanine, and threonine metabolism

- ATP [cytosol] + H2O [cytosol] + L-Threonine [extracellular space] → ADP [cytosol] + H+ [cytosol] + Phosphate [cytosol] + L-Threonine [cytosol]. L-threonine transport via ABC system, encoded by ACESYO_RS11285 and ACESYO_RS11290 and WP_058966456.1 and WP_058966459.1 and WP_058966461.1.
Subsystem: ATP-driven transport

- DUMP + Reduced FMN + 5,10-Methylenetetrahydrofolate → DTMP + FMN + 5,6,7,8-Tetrahydrofolate in the cytosol. TMDSf (EC 2.1.1.45), no gene assigned.
Subsystem: Nucleotide interconversion

- 2-Oxoglutarate + L-Tryptophan ⇌ L-Glutamate + Indolepyruvate in the cytosol. Tryptophan transaminase (EC 2.6.1.27), encoded by WP_058962692.1 or WP_058963197.1 or ACESYO_RS05945.
Subsystem: Tryptophan metabolism

- H2O + UDP-N-acetyl-D-glucosamine → N-Acetyl-D-mannosamine + H+ + UDP in the cytosol. UDP-N-acetyl-D-glucosamine 2-epimerase (Hydrolysis) (EC 5.1.3.7), encoded by WP_058965371.1.
Subsystem: Aminosugar metabolism